One subsystem of iCHO2441 (HamedRst/GEM-engine), a genome-scale metabolic model of an organism or community that the file does not name: 4 reactions and 5 genes.
The model file names no subsystems; reactions are grouped by the subsystem or pathway that their identifiers have in BiGG, VMH, KEGG or MetaCyc, so a group may be only a fragment of its pathway.

- 2 Acetyl-CoA ⇌ CoA + Acetoacetyl-CoA in the cytosol. acetyl-CoA C-acetyltransferase (EC 2.3.1.9), encoded by 100760000 or 103163371.
- ATP(4-) + Bicarbonate + Acetyl-CoA → H+ + ADP(3-) + phosphate + Malonyl-CoA in the cytosol. acetyl-CoA carboxylase (EC 6.4.1.2), encoded by 100762904 and 100753124.
- Malonyl-CoA + acyl carrier protein → CoA + Malonyl-[acyl-carrier protein] in the cytosol. Malonyl-CoA-ACP transacylase (EC 2.3.1.-, 2.3.1.0, 2.3.1.39), encoded by 100689207.
- Acetyl-CoA + acyl carrier protein → CoA + Acetyl-ACP in the cytosol. Acetyl-CoA ACP transacylase (EC 2.3.1.-, 2.3.1.179, 2.3.1.180), encoded by 100689207.

Genes: 100760000, 103163371, 100762904, 100753124, 100689207

Subsystem: Membrane Lipid Metabolism